Serinicoccus-marinus (paromita98/RECONSTRUCTION-OF-GENOME-SCALE-METABOLIC-MODEL): phenylacetate degradation I (aerobic)
Organism: Serinicoccus marinus
42 reactions and 4 genes.

1. Succinyl-CoA:acetyl-CoA C-acyltransferase, EC 2.3.1.9, 2.3.1.16
   CoA + 3-Oxoadipyl-CoA -> Acetyl-CoA + Succinyl-CoA  (cytosol)
   Genes: NZ_CP043808_1_2551709_2550459 or NZ_CP043808_1_568861_567644
   KEGG R00829; MetaNetX MNXR94967

2. (S)-3-Hydroxybutanoyl-CoA:NAD+ oxidoreductase, EC 1.1.1.35
   NAD + (S)-3-Hydroxybutyryl-CoA <-> H+ + NADH + Acetoacetyl-CoA  (cytosol)
   Genes: NZ_CP043808_1_235633_234791 or NZ_CP043808_1_659720_661366
   KEGG R01975; MetaNetX MNXR100541

3. 3-Hydroxypropionyl-CoA hydro-lyase, EC 4.2.1.17
   3-Hydroxypropanoyl-CoA <-> H2O + Acrylyl-CoA  (cytosol)
   KEGG R03045; MetaNetX MNXR100691

4. 3-Hydroxyisopentyl-CoA hydro-lyase, EC 4.2.1.17
   3-Hydroxyisovaleryl-CoA <-> H2O + H+ + Dimethylacryloyl-CoA  (cytosol)
   KEGG R04137; MetaNetX MNXR97882

5. (S)-3-Hydroxydodecanoyl-CoA hydro-lyase, EC 4.2.1.17
   (S)-3-Hydroxydodecanoyl-CoA <-> H2O + (2E)-Dodecenoyl-CoA  (cytosol)
   KEGG R04170; MetaNetX MNXR97890

6. (2S,3S)-3-Hydroxy-2-methylbutanoyl-CoA hydro-liase, EC 4.2.1.17
   2-methyl-3-hydroxy-butyryl-CoA <-> H2O + Tiglyl-CoA  (cytosol)
   KEGG R04204; MetaNetX MNXR97894

7. Enoyl-CoA-hydratase-1, EC 4.2.1.17
   H2O + H+ + Tiglyl-CoA <-> 3-Hydroxy-2-methyl-butyryl-CoA  (cytosol)

8. (S)-3-Hydroxyisobutyryl-CoA hydro-lyase, EC 4.2.1.17
   H2O + Methacrylyl-CoA <-> (S)-3-Hydroxyisobutyryl-CoA  (cytosol)
   MetaNetX MNXR97885

9. (S)-3-Hydroxyhexadecanoyl-CoA:NAD+ oxidoreductase, EC 1.1.1.211
   NAD + (S)-3-Hydroxyhexadecanoyl-CoA <-> H+ + NADH + 3-Oxopalmitoyl-CoA  (cytosol)
   Genes: NZ_CP043808_1_235633_234791 or NZ_CP043808_1_659720_661366
   KEGG R04737; MetaNetX MNXR100548

10. (S)-3-Hydroxyhexadecanoyl-CoA hydro-lyase, EC 4.2.1.17
   (S)-3-Hydroxyhexadecanoyl-CoA <-> H2O + (2E)-Hexadecenoyl-CoA  (cytosol)
   KEGG R04738; MetaNetX MNXR97892

11. (S)-3-Hydroxydodecanoyl-CoA:NAD+ oxidoreductase, EC 1.1.1.211
   NAD + (S)-3-Hydroxydodecanoyl-CoA <-> H+ + NADH + 3-Oxododecanoyl-CoA  (cytosol)
   Genes: NZ_CP043808_1_235633_234791 or NZ_CP043808_1_659720_661366
   KEGG R04741; MetaNetX MNXR100546

12. (S)-Hydroxydecanoyl-CoA:NAD+ oxidoreductase, EC 1.1.1.211
   NAD + (S)-Hydroxydecanoyl-CoA <-> H+ + NADH + 3-Oxodecanoyl-CoA  (cytosol)
   Genes: NZ_CP043808_1_235633_234791 or NZ_CP043808_1_659720_661366
   KEGG R04743; MetaNetX MNXR100545

13. (S)-Hydroxydecanoyl-CoA hydro-lyase, EC 4.2.1.17
   (S)-Hydroxydecanoyl-CoA <-> H2O + (2E)-Decenoyl-CoA  (cytosol)
   KEGG R04744; MetaNetX MNXR97889

14. (S)-Hydroxyoctanoyl-CoA:NAD+ oxidoreductase, EC 1.1.1.211
   NAD + (S)-Hydroxyoctanoyl-CoA <-> H+ + NADH + 3-Oxooctanoyl-CoA  (cytosol)
   Genes: NZ_CP043808_1_235633_234791 or NZ_CP043808_1_659720_661366
   KEGG R04745; MetaNetX MNXR100544

15. (S)-Hydroxyoctanoyl-CoA hydro-lyase, EC 4.2.1.17
   (S)-Hydroxyoctanoyl-CoA <-> H2O + (2E)-Octenoyl-CoA  (cytosol)
   KEGG R04746; MetaNetX MNXR97888

16. (S)-Hydroxyhexanoyl-CoA:NAD+ oxidoreductase, EC 1.1.1.211
   NAD + (S)-Hydroxyhexanoyl-CoA <-> H+ + NADH + 3-Oxohexanoyl-CoA  (cytosol)
   Genes: NZ_CP043808_1_235633_234791 or NZ_CP043808_1_659720_661366
   KEGG R04748; MetaNetX MNXR100543

17. (S)-Hydroxyhexanoyl-CoA hydro-lyase, EC 4.2.1.17
   (S)-Hydroxyhexanoyl-CoA <-> H2O + (2E)-Hexenoyl-CoA  (cytosol)
   KEGG R04749; MetaNetX MNXR97886

18. 3alpha,7alpha,24-trihydroxy-5beta-cholestanoyl-CoA:NAD+ oxidoreductase, EC 1.1.1.35
   NAD + 3alpha,7alpha,24-Trihydroxy-5beta-cholestanoyl-CoA <-> H+ + NADH + 3alpha,7alpha-Dihydroxy-5beta-24-oxocholestanoyl-CoA  (cytosol)
   Genes: NZ_CP043808_1_235633_234791 or NZ_CP043808_1_659720_661366
   KEGG R04810; MetaNetX MNXR109134

19. 3alpha,7alpha,12alpha,24-tetrahydroxy-5beta-cholestanoyl-CoA:NAD+ oxidoreductase, EC 1.1.1.35
   NAD + 3alpha,7alpha,12alpha,24-Tetrahydroxy-5beta-cholestanoyl-CoA <-> H+ + NADH + 3alpha,7alpha,12alpha-Trihydroxy-5beta-24-oxocholestanoyl-CoA  (cytosol)
   Genes: NZ_CP043808_1_235633_234791 or NZ_CP043808_1_659720_661366
   KEGG R04812; MetaNetX MNXR109136

20. 3alpha,7alpha,12alpha,24-tetrahydroxy-5beta-cholestanoyl-CoA:NAD+ oxidoreductase, EC 1.1.1.35
   NAD + (24R,25R)-3alpha,7alpha,12alpha,24-Tetrahydroxy-5beta-cholestan-26- oyl-CoA <-> H+ + NADH + 3alpha,7alpha,12alpha-Trihydroxy-5beta-24-oxocholestanoyl-CoA  (cytosol)
   Genes: NZ_CP043808_1_235633_234791 or NZ_CP043808_1_659720_661366

21. (3S)-3-Hydroxyacyl-CoA:NAD+ oxidoreductase, EC 1.1.1.35
   NAD + (Hydroxymethylphenyl)succinyl-CoA <-> H+ + NADH + Benzoylsuccinyl-CoA  (cytosol)
   Genes: NZ_CP043808_1_235633_234791 or NZ_CP043808_1_659720_661366
   KEGG R05575; MetaNetX MNXR109693

22. cis-2-Methyl-5-isopropylhexa-2,5-dienoyl-CoA hydro-lyase, EC 4.2.1.17
   H2O + cis-2-Methyl-5-isopropylhexa-2,5-dienoyl-CoA <-> 3-Hydroxy-2,6-dimethyl-5-methylene-heptanoyl-CoA  (cytosol)
   KEGG R06411; MetaNetX MNXR110228

23. trans-2-Methyl-5-isopropylhexa-2,5-dienoyl-CoA hydro-lyase, EC 4.2.1.17
   H2O + trans-2-Methyl-5-isopropylhexa-2,5-dienoyl-CoA <-> 3-Hydroxy-2,6-dimethyl-5-methylene-heptanoyl-CoA  (cytosol)
   KEGG R06412; MetaNetX MNXR110229

24. (S)-3-hydroxyacyl-CoA:NAD+ oxidoreductase, EC 1.1.1.35
   H+ + NADH + 3-Oxoadipyl-CoA -> NAD + (3S)-3-Hydroxyadipyl-CoA  (cytosol)
   Genes: NZ_CP043808_1_235633_234791 or NZ_CP043808_1_659720_661366
   KEGG R06941; MetaNetX MNXR100555

25. (3S)-3-hydroxyacyl-CoA hydro-lyase, EC 4.2.1.17
   H2O + 5-Carboxy-2-pentenoyl-CoA <-> H+ + (3S)-3-Hydroxyadipyl-CoA  (cytosol)
   MetaNetX MNXR110666

26. (3S)-3-Hydroxyacyl-CoA:NAD+ oxidoreductase, EC 1.1.1.211
   NAD + (S)-3-Hydroxyacyl-CoA <-> H+ + NADH + 3-Oxoacyl-CoA  (cytosol)
   Genes: NZ_CP043808_1_235633_234791 or NZ_CP043808_1_659720_661366
   KEGG R01778; MetaNetX MNXR100551

27. (3S)-3-Hydroxyacyl-CoA hydro-lyase, EC 4.2.1.17
   (S)-3-Hydroxyacyl-CoA <-> H2O + trans-2-Enoyl-CoA  (cytosol)
   KEGG R02685; MetaNetX MNXR107667

28. (3R)-3-Hydroxyacyl-CoA hydro-lyase, EC 4.2.1.17
   (R)-3-Hydroxyacyl-CoA <-> H2O + cis-2,3-Dehydroacyl-CoA  (cytosol)
   KEGG R03224; MetaNetX MNXR108030

29. (S)-3-Hydroxytetradecanoyl-CoA:NAD+ oxidoreductase, EC 1.1.1.211
   H+ + NADH + 3-Oxotetradecanoyl-CoA -> NAD + (S)-3-Hydroxytetradecanoyl-CoA  (cytosol)
   Genes: NZ_CP043808_1_235633_234791 or NZ_CP043808_1_659720_661366
   KEGG R04739; MetaNetX MNXR100547

30. (S)-3-Hydroxytetradecanoyl-CoA hydro-lyase, EC 4.2.1.17
   (S)-3-Hydroxytetradecanoyl-CoA <-> H2O + (2E)-Tetradecenoyl-CoA  (cytosol)
   KEGG R04740; MetaNetX MNXR97891

31. rxn07679, EC 4.2.1.17
   3-Hydroxy-OPC8-CoA <-> H2O + trans-2-Enoyl-OPC8-CoA  (cytosol)
   KEGG R07889; MetaNetX MNXR111472

32. rxn07680, EC 1.1.1.211
   NAD + 3-Hydroxy-OPC8-CoA <-> H+ + NADH + 3-Oxo-OPC8-CoA  (cytosol)
   Genes: NZ_CP043808_1_235633_234791 or NZ_CP043808_1_659720_661366
   KEGG R07890; MetaNetX MNXR111473

33. rxn07683, EC 4.2.1.17
   3-Hydroxy-OPC6-CoA <-> H2O + trans-2-Enoyl-OPC6-CoA  (cytosol)
   KEGG R07893; MetaNetX MNXR111476

34. rxn07684, EC 1.1.1.211
   NAD + 3-Hydroxy-OPC6-CoA <-> H+ + NADH + 3-Oxo-OPC6-CoA  (cytosol)
   Genes: NZ_CP043808_1_235633_234791 or NZ_CP043808_1_659720_661366
   KEGG R07894; MetaNetX MNXR111477

35. rxn07687, EC 4.2.1.17
   3-Hydroxy-OPC4-CoA <-> H2O + trans-2-Enoyl-OPC4-CoA  (cytosol)
   KEGG R07897; MetaNetX MNXR111480

36. rxn07688, EC 1.1.1.211
   NAD + 3-Hydroxy-OPC4-CoA <-> H+ + NADH + 3-Oxo-OPC4-CoA  (cytosol)
   Genes: NZ_CP043808_1_235633_234791 or NZ_CP043808_1_659720_661366
   KEGG R07898; MetaNetX MNXR111481

37. 3-hydroxy-5-methylhex-4-enoyl-CoA hydro-lyase, EC 4.2.1.17
   H2O + (2E)-5-Methylhexa-2,4-dienoyl-CoA <-> 3-Hydroxy-5-methylhex-4-enoyl-CoA  (cytosol)
   KEGG R08093; MetaNetX MNXR111672

38. 3-hydroxy-5-methylhex-4-enoyl-CoA:NAD+ oxidoreductase, EC 1.1.1.35
   NAD + 3-Hydroxy-5-methylhex-4-enoyl-CoA <-> H+ + NADH + 5-Methyl-3-oxo-4-hexenoyl-CoA  (cytosol)
   Genes: NZ_CP043808_1_235633_234791 or NZ_CP043808_1_659720_661366
   KEGG R08094; MetaNetX MNXR111673

39. 3-hydroxyacyl-CoA dehydratase (3-hydroxyoctadecanoyl-CoA), EC 4.2.1.17
   (S)-3-Hydroxyoctadecanoyl-CoA <-> H2O + (2E)-Octadecenoyl-CoA  (cytosol)

40. 3-hydroxyacyl-CoA dehydrogenase (3-oxooctadecanoyl-CoA), EC 1.1.1.35
   NAD + (S)-3-Hydroxyoctadecanoyl-CoA -> H+ + NADH + 3-Oxostearoyl-CoA  (cytosol)
   Genes: NZ_CP043808_1_235633_234791 or NZ_CP043808_1_659720_661366

41. Enoyl-CoA hydratase, EC 4.2.1.17
   H2O + H+ + Methacrylyl-CoA <-> 3-Hydroxyisobutyryl-CoA  (cytosol)

42. 3-Hydroxy-2-methylpropanoate:NAD+ oxidoreductase, EC 1.1.1.35
   NAD + (2R)-3-hydroxy-2-methylpropanoate <-> H+ + NADH + (2S)-2-methyl-3-oxopropanoate  (cytosol)
   Genes: NZ_CP043808_1_235633_234791 or NZ_CP043808_1_659720_661366

Genes: NZ_CP043808_1_2551709_2550459, NZ_CP043808_1_568861_567644, NZ_CP043808_1_235633_234791, NZ_CP043808_1_659720_661366